One subsystem of P. pastoris model iMT1026 v3 (edkerk/pcSecYeastSpecies), a genome-scale metabolic model of Komagataella phaffii GS115: 38 reactions and 15 genes.

1. Average fatty acid
   0.136 Hexadecanoate + 0.036 octadecanoate + 0.004 hexacosanoate + 0.004 tetradecanoate + 0.033 Hexadecenoate + 0.303 octadecenoate + 0.271 octadecadienoate + 0.214 (9Z,12Z,15Z)-Octadecatrienoic acid <-> Average fatty acid  (cytoplasm)

2. Lipid composition (mmol/g)- Glycerol
   0.2312 Phosphatidylcholine, yeast-specific + 0.0156 Phosphatidate, yeast-specific + 1.0022 Average fatty acid + 0.0619 phosphatidylserine, yeast-specific + 0.0564 phosphatidyl-1D-myo-inositol, yeast-specific + 0.1679 phosphatidylethanolamine, yeast-specific + 0.0199 Cardiolipin, yeast-specific + 0.4771 Sterols + 0.0874 Average glyceride + 0.0349 Sphingolipids -> Lipids  (cytoplasm)

3. Biomass composition (g/g)- Glycerol
   70.66 H2O + 70.66 ATP + 0.0248 Lipids + 0.4097 Protein + 0.3589 Carbohydrates + 0.0737 RNA + 0.0019 DNA + Cofactors and small molecules -> 70.66 H+ + 70.66 Phosphate + 70.66 ADP + Biomass  (cytoplasm)

4. Biomass composition (g/g)- Methanol
   166.771 H2O + 166.771 ATP + 0.0197 Lipids + 0.5023 Protein + 0.2724 Carbohydrates + 0.0649 RNA + 0.0018 DNA + Cofactors and small molecules -> 166.771 H+ + 166.771 Phosphate + 166.771 ADP + Biomass  (cytoplasm) Closed in the default model.

5. Lipid composition (mmol/g)- Methanol
   0.1909 Phosphatidylcholine, yeast-specific + 0.0043 Phosphatidate, yeast-specific + 1.6317 Average fatty acid + 0.0556 phosphatidylserine, yeast-specific + 0.0507 phosphatidyl-1D-myo-inositol, yeast-specific + 0.1329 phosphatidylethanolamine, yeast-specific + 0.0183 Cardiolipin, yeast-specific + 0.4026 Sterols + 4e-06 Average glyceride + 0.0349 Sphingolipids -> Lipids  (cytoplasm) Closed in the default model.

6. Steryl ester composition (mmol/mmol)
   0.0156 episterol ester, yeast-specific + 0.9261 ergosterol ester, yeast-specific + 0.0156 fecosterol ester, yeast-specific + 0.0049 lanosterol ester, yeast-specific + 0.0378 zymosterol ester, yeast-specific -> Steryl Ester  (cytoplasm)

7. octanoyl-[acp]:protein N6-octanoyltransferase, EC 2.3.1.181
   Octanoyl-ACP + Apoprotein -> H+ + acyl carrier protein + Enzyme N6-(octanoyl)lysine  (mitochondrion)
   Genes: PAS_chr1-1_0243 Closed in the default model.

8. protein N6-(octanoyl)lysine:sulfur sulfurtransferase, EC 2.8.1.8
   2 S-Adenosyl-L-methionine + Enzyme N6-(octanoyl)lysine + 2 Sulfur -> Lipoamide + 2 L-Methionine + 2 5'-Deoxyadenosine  (mitochondrion)
   Genes: PAS_chr1-4_0425 Closed in the default model.

9. octanoyl-[acp]:sulfur sulfurtransferase, EC 2.8.1.8
   2 S-Adenosyl-L-methionine + Octanoyl-ACP + 2 Sulfur -> 2 L-Methionine + 2 5'-Deoxyadenosine + Lipoyl-[acp]  (mitochondrion)
   Genes: PAS_chr1-4_0425 Closed in the default model.

10. L-glutamate 5-semialdehyde dehydratase (spontaneous)
   L-Glutamate 5-semialdehyde <-> H2O + H+ + 1-Pyrroline-5-carboxylate  (mitochondrion)

11. glutaminase, EC 3.5.1.2
   H2O + L-Glutamine -> Ammonium + L-Glutamate  (cytoplasm)

12. Aminoacid composition (mmol/g) - Glycerol
   0.7272 L-Glutamine + 0.7272 L-Glutamate + 0.0749 L-Methionine + 0.6103 L-Serine + 0.8071 L-Alanine + 0.4495 L-Aspartate + 0.5811 Glycine + 0.4495 L-Asparagine + 0.4967 L-Arginine + 0.097 L-Tryptophan + 0.2932 L-Phenylalanine + 0.6166 L-Lysine + 0.2054 L-Tyrosine + 0.6189 L-Threonine + 0.032 L-Cysteine + 0.6606 L-Leucine + 0.1909 L-Histidine + 0.5404 L-Valine + 0.4063 L-Proline + 0.4094 L-Isoleucine -> Protein  (cytoplasm)

13. Aminoacid composition (mmol/g) - Methanol
   0.6083 L-Glutamine + 0.6083 L-Glutamate + 0.0892 L-Methionine + 0.5668 L-Serine + 0.7674 L-Alanine + 0.5356 L-Aspartate + 0.6344 Glycine + 0.5356 L-Asparagine + 0.5053 L-Arginine + 0.081 L-Tryptophan + 0.3099 L-Phenylalanine + 0.6194 L-Lysine + 0.2376 L-Tyrosine + 0.5692 L-Threonine + 0.0357 L-Cysteine + 0.6906 L-Leucine + 0.2242 L-Histidine + 0.5356 L-Valine + 0.4001 L-Proline + 0.4333 L-Isoleucine -> Protein  (cytoplasm) Closed in the default model.

14. Homogentisate:oxygen 1,2-oxidoreductase (decyclizing), EC 1.13.11.5
   Oxygen + Homogentisate -> H+ + 4-Maleylacetoacetate  (cytoplasm)

15. maleylacetoacetate isomerase, EC 5.2.1.2
   4-Maleylacetoacetate -> 4-Fumarylacetoacetate  (cytoplasm)

16. fumarylacetoacetase, EC 3.7.1.2
   H2O + 4-Fumarylacetoacetate -> H+ + Fumarate + Acetoacetate  (cytoplasm)
   Genes: PAS_chr1-1_0164

17. NAD nucleosidase, EC 3.2.2.5
   H2O + NAD+ -> H+ + Nicotinamide + ADP-ribose  (cytoplasm)

18. NADP phosphatase, EC 3.1.3.-
   H2O + NADP -> Phosphate + NAD+  (cytoplasm)

19. Ap4A hydrolase, reversible, EC 3.6.1.41
   H2O + P1,P4-Bis(5'-adenosyl) tetraphosphate <-> 2 H+ + 2 ADP  (cytoplasm)
   Genes: PAS_chr2-1_0146

20. 3-Hydroxytetradecanoyl-CoA dehydrogenase, EC 4.2.1.119
   (S)-3-Hydroxytetradecanoyl-CoA -> H2O + trans-Tetradec-2-enoyl-CoA  (cytoplasm)
   Genes: PAS_chr3_0222

21. (2E)-tetradecanoyl-CoA reductase, EC 1.3.1.93
   H+ + NADPH + trans-Tetradec-2-enoyl-CoA -> NADP + Tetradecanoyl-CoA  (cytoplasm)
   Genes: PAS_chr4_0780

22. Average fatty acyl-CoA
   0.136 Palmitoyl-CoA + 0.036 Stearoyl-CoA + 0.303 Octadecenoyl-CoA + 0.004 Tetradecanoyl-CoA + 0.004 Hexacosanoyl-CoA + 0.214 (9Z,12Z,15Z)-Octadecatrienoyl-CoA + 0.033 Hexadecenoyl-CoA + 0.271 Octadecynoyl-CoA <-> Average acyl-CoA  (cytoplasm)

23. 3-Hydroxyhexadecanoyl-CoA dehydrogenase, EC 4.2.1.119
   (S)-3-Hydroxyhexadecanoyl-CoA -> H2O + trans-Hexadec-2-enoyl-CoA  (cytoplasm)
   Genes: PAS_chr3_0222

24. 3-Hydroxyoctadecanoyl-CoA dehydrogenase, EC 4.2.1.119
   3-Hydroxyoctadecanoyl-CoA -> H2O + trans-Octadec-2-enoyl-CoA  (cytoplasm)
   Genes: PAS_chr3_0222

25. 3-Hydroxyeicosanoyl-CoA dehydrogenase, EC 4.2.1.119
   3-Hydroxyeicosanoyl-CoA -> H2O + trans-Eicosa-2-enoyl-CoA  (cytoplasm)
   Genes: PAS_chr3_0222

26. 3-Hydroxydocosanoyl-CoA dehydrogenase, EC 4.2.1.119
   3-Hydroxydocosanoyl-CoA -> H2O + trans-Docosa-2-enoyl-CoA  (cytoplasm)
   Genes: PAS_chr3_0222

27. 3-Hydroxytetracosanoyl-CoA dehydrogenase, EC 4.2.1.119
   3-Hydroxytetracosanoyl-CoA -> H2O + trans-Tetracosa-2-enoyl-CoA  (cytoplasm)
   Genes: PAS_chr3_0222

28. 3-Hydroxyhexacosanoyl-CoA dehydrogenase, EC 4.2.1.119
   (S)-3-Hydroxyhexacosyl-CoA -> H2O + trans-hexacosa-2-enoyl-CoA  (cytoplasm)
   Genes: PAS_chr3_0222

29. Dihydroxyacetone kinase, EC 2.7.1.29
   ATP + Dihydroxyacetone -> H+ + ADP + Dihydroxyacetone phosphate  (peroxisome)
   Genes: PAS_chr3_0841

30. fructose-bisphosphate aldolase, EC 4.1.2.13
   D-Fructose 1,6-bisphosphate <-> Glyceraldehyde 3-phosphate + Dihydroxyacetone phosphate  (peroxisome)
   Genes: PAS_chr1-1_0072 or PAS_chr1-1_0319

31. Sedoheptulose 1,7-bisphosphate D-glyceraldehyde-3-phosphate-lyase, EC 4.1.2.13
   Sedoheptulose 1,7-bisphosphate <-> Dihydroxyacetone phosphate + D-Erythrose 4-phosphate  (peroxisome)
   Genes: PAS_chr1-1_0072 or PAS_chr1-1_0319 or PAS_chr2-2_0338

32. transketolase, EC 2.2.1.1
   D-Xylulose 5-phosphate + D-Erythrose 4-phosphate <-> Glyceraldehyde 3-phosphate + D-Fructose 6-phosphate  (peroxisome)
   Genes: PAS_chr3_0834 or PAS_chr3_0832

33. transketolase, EC 2.2.1.1
   D-Xylulose 5-phosphate + alpha-D-Ribose 5-phosphate <-> Glyceraldehyde 3-phosphate + Sedoheptulose 7-phosphate  (peroxisome)
   Genes: PAS_chr1-4_0150 or PAS_chr3_0834 or PAS_chr3_0832

34. fructose-bisphosphatase, EC 3.1.3.11
   H2O + D-Fructose 1,6-bisphosphate -> Phosphate + D-Fructose 6-phosphate  (peroxisome)
   Genes: PAS_chr3_0868

35. Sedoheptulose bisphosphatase, EC 3.1.3.37
   H2O + Sedoheptulose 1,7-bisphosphate -> Phosphate + Sedoheptulose 7-phosphate  (peroxisome)
   Genes: PAS_chr2-2_0177

36. Sterol composition (mmol/mmol)- Glycerol
   0.0156 episterol + 0.9261 Ergosterol + 0.0156 fecosterol + 0.0048 Lanosterol + 0.0377 zymosterol -> Sterols  (cytoplasm)

37. Sterol composition (mmol/mmol)- Methanol
   0.0306 episterol + 0.8931 Ergosterol + 0.0183 fecosterol + 0.0201 Lanosterol + 0.0376 zymosterol -> Sterols  (cytoplasm) Closed in the default model.

Boundary reactions, extracellular, leaves the system: L-rhamnose.

Subsystem: Biomass Composition